KBase model GCF_000195955.2: beta-Alanine metabolism
Organism: Mycobacterium tuberculosis H37Rv
7 reactions and 27 genes.
The model file names no subsystems; reactions are grouped by the subsystem or pathway that their identifiers have in BiGG, VMH, KEGG or MetaCyc, so a group may be only a fragment of its pathway.

- NAD + CoA + 3-Oxopropanoate <-> NADH + CO2 + Acetyl-CoA in the cytosol. 3-Oxopropanoate:NAD+ oxidoreductase (decarboxylating, CoA-acetylating) (EC 1.2.1.18, 1.2.1.27), encoded by mmsA [Rv0753c]. KEGG R00705.
- L-Alanine + 3-Oxopropanoate <-> Pyruvate + beta-Alanine in the cytosol. L-Alanine:3-oxopropanoate aminotransferase (EC 2.6.1.18), encoded by Rv3329. KEGG R00907.
- NADH + 2 H+ + beta-Alanine <-> H2O + NAD + 3-Aminopropanal in the cytosol. 3-aminopropanal:NAD+ oxidoreductase (EC 1.2.1.-, 1.2.1.19, 1.2.1.3), encoded by Rv0223c and Rv0458 and gabD2 [Rv1731] and Rv0147 and aldA [Rv0768]. KEGG R00904.
- NH3 + H2O2 + 3-Aminopropanal -> H2O + O2 + 1,3-Propanediamine in the cytosol. primary-amine oxidase (EC 1.4.3.21, 1.4.3.22, 1.4.3.6), no gene assigned. KEGG R03139.
- ATP + beta-Alanine + Pantoate -> PPi + AMP + 2 H+ + PAN in the cytosol. (R)-Pantoate:beta-alanine ligase (AMP-forming) (EC 6.3.2.1), encoded by panC [Rv3602c]. KEGG R02473.
- 3-Hydroxypropanoyl-CoA <-> H2O + Acrylyl-CoA in the cytosol. 3-Hydroxypropionyl-CoA hydro-lyase (EC 4.2.1.116, 4.2.1.17), encoded by echA15 [Rv2679] and echA4 [Rv0673] and echA21 [Rv3774] and echA13 [Rv1935c] and echA17 [Rv3039c] and echA12 [Rv1472] and echA11 [Rv1141c] and echA5 [Rv0675] and htdY [Rv3389c] and echA1 [Rv0222] and echA18 [Rv3373] and echA2 [Rv0456c] and echA19 [Rv3516] and echA10 [Rv1142c] and echA14 [Rv2486] and echA16 [Rv2831] and echA6 [Rv0905] and echA3 [Rv0632c]. KEGG R03045.
- L-Aspartate + H+ -> CO2 + beta-Alanine in the cytosol. L-aspartate 1-carboxy-lyase (beta-alanine-forming) (EC 4.1.1.11, 4.1.1.15), encoded by panD [Rv3601c]. KEGG R00489.